Pyruvate metabolism in an organism or community that the file does not name
Subsystem of N_pharaonis_iOG654 (ankueken/SCC), a genome-scale metabolic model of an organism or community that the file does not name. It holds 25 reactions and 8 genes.
The model file names no subsystems; reactions are grouped by the subsystem or pathway that their identifiers have in BiGG, VMH, KEGG or MetaCyc, so a group may be only a fragment of its pathway.

1. Acetyl phosphate phosphohydrolase_k1 (R00317_k1)
   Acetyl phosphate + H2O + Enzyme_GPR_7 -> Enzyme_GPR_7_complex
   Genes: Empty_grRule_104

2. Acetyl phosphate phosphohydrolase_k1 (R00317_k1_rev)
   Enzyme_GPR_7_complex -> Acetyl phosphate + H2O + Enzyme_GPR_7
   Genes: Empty_grRule_104

3. Acetyl phosphate phosphohydrolase_k2 (R00317_k2)
   Enzyme_GPR_7_complex -> Orthophosphate + Acetate + H+ + Enzyme_GPR_7
   Genes: Empty_grRule_104

4. Acetate:CoA ligase (AMP-forming)_k1 (R00316_k1)
   ATP + Acetate + Enzyme_GPR_8 -> Enzyme_GPR_8_complex
   Genes: Empty_grRule_105

5. Acetate:CoA ligase (AMP-forming)_k1 (R00316_k1_rev)
   Enzyme_GPR_8_complex -> ATP + Acetate + Enzyme_GPR_8
   Genes: Empty_grRule_105

6. Acetate:CoA ligase (AMP-forming)_k2 (R00316_k2)
   Enzyme_GPR_8_complex -> Pyrophosphate + Acetyl adenylate + Enzyme_GPR_8
   Genes: Empty_grRule_105

7. Acetyl adenylate:CoA ligase (AMP-forming)_k1 (R00236_k1)
   CoA + Acetyl adenylate + Enzyme_GPR_521 -> Enzyme_GPR_521_complex
   Genes: Empty_grRule_568

8. Acetyl adenylate:CoA ligase (AMP-forming)_k1 (R00236_k1_rev)
   Enzyme_GPR_521_complex -> CoA + Acetyl adenylate + Enzyme_GPR_521
   Genes: Empty_grRule_568

9. Acetyl adenylate:CoA ligase (AMP-forming)_k2 (R00236_k2)
   Enzyme_GPR_521_complex -> AMP + Acetyl-CoA + H+ + Enzyme_GPR_521
   Genes: Empty_grRule_568

10. L-Malate glyoxylate-lyase (CoA-acetylating)_k1 (R00472_k1)
   H2O + Glyoxylate + Acetyl-CoA + Enzyme_GPR_336 -> Enzyme_GPR_336_complex
   Genes: Empty_grRule_400

11. L-Malate glyoxylate-lyase (CoA-acetylating)_k1 (R00472_k1_rev)
   Enzyme_GPR_336_complex -> H2O + Glyoxylate + Acetyl-CoA + Enzyme_GPR_336
   Genes: Empty_grRule_400

12. Acetyl-CoA hydrolase_k1 (R00227_k1)
   H2O + Acetyl-CoA + Enzyme_GPR_377 -> Enzyme_GPR_377_complex
   Genes: Empty_grRule_438

13. Acetyl-CoA hydrolase_k1 (R00227_k1_rev)
   Enzyme_GPR_377_complex -> H2O + Acetyl-CoA + Enzyme_GPR_377
   Genes: Empty_grRule_438

14. Acetyl-CoA hydrolase_k2 (R00227_k2)
   Enzyme_GPR_377_complex -> CoA + Acetate + H+ + Enzyme_GPR_377
   Genes: Empty_grRule_438

15. L-Malate glyoxylate-lyase (CoA-acetylating)_k2 (R00472_k2)
   Enzyme_GPR_336_complex -> CoA + (S)-Malate + H+ + Enzyme_GPR_336
   Genes: Empty_grRule_400

16. (S)-Malate:NADP+ oxidoreductase(oxaloacetate-decarboxylating)_k1 (R00216_k1)
   NADP+ + (S)-Malate + Enzyme_GPR_364 -> Enzyme_GPR_364_complex
   Genes: Empty_grRule_426

17. (S)-Malate:NADP+ oxidoreductase(oxaloacetate-decarboxylating)_k1 (R00216_k1_rev)
   Enzyme_GPR_364_complex -> NADP+ + (S)-Malate + Enzyme_GPR_364
   Genes: Empty_grRule_426

18. (S)-Malate:NADP+ oxidoreductase(oxaloacetate-decarboxylating)_k2 (R00216_k2)
   Enzyme_GPR_364_complex -> CO2 + NADPH + Pyruvate + Enzyme_GPR_364
   Genes: Empty_grRule_426

19. (R)-Lactate:NAD+ oxidoreductase_k2 (R00704_k2_rev)
   NADH + Pyruvate + H+ + Enzyme_GPR_88 -> Enzyme_GPR_88_complex
   Genes: Empty_grRule_178

20. (R)-Lactate:NAD+ oxidoreductase_k1 (R00704_k1_rev)
   Enzyme_GPR_88_complex -> (R)-Lactate + NAD+ + Enzyme_GPR_88
   Genes: Empty_grRule_178

21. (R)-Lactate:NAD+ oxidoreductase_k1 (R00704_k1)
   (R)-Lactate + NAD+ + Enzyme_GPR_88 -> Enzyme_GPR_88_complex
   Genes: Empty_grRule_178

22. (R)-Lactate:NAD+ oxidoreductase_k2 (R00704_k2)
   Enzyme_GPR_88_complex -> NADH + Pyruvate + H+ + Enzyme_GPR_88
   Genes: Empty_grRule_178

23. ATP:pyruvate,water phosphotransferase_k1 (R00199_k1)
   H2O + ATP + Pyruvate + Enzyme_GPR_142 -> Enzyme_GPR_142_complex
   Genes: Empty_grRule_226

24. ATP:pyruvate,water phosphotransferase_k1 (R00199_k1_rev)
   Enzyme_GPR_142_complex -> H2O + ATP + Pyruvate + Enzyme_GPR_142
   Genes: Empty_grRule_226

25. ATP:pyruvate,water phosphotransferase_k2 (R00199_k2)
   Enzyme_GPR_142_complex -> Orthophosphate + AMP + 2 H+ + Phosphoenolpyruvate + Enzyme_GPR_142
   Genes: Empty_grRule_226